Reactions with no subsystem in The Consensus Genome-Scale Metabolic Model of Yeast (part 6 of 11)
Subsystem of yHMPu5000034710_Kluyveromyces_dobzhanskii (Yeast-Species-GEMs, models), a genome-scale metabolic model of The Consensus Genome-Scale Metabolic Model of Yeast. It holds 1871 reactions and 398 genes.

972. IPC synthase (PI (1-18:0, 2-18:1) ceramide-2 (C26)) (r_3474), EC 2.-.-.-
   ceramide-2 (C26) [Golgi] + 1-phosphatidyl-1D-myo-inositol (1-18:0, 2-18:1) [Golgi membrane] => inositol-P-ceramide B (C26) [Golgi] + diglyceride (1-18:0, 2-18:1) [Golgi membrane]
   Genes: KEI1 and AUR1

973. IPC synthase (PI (1-18:0, 2-18:1) ceramide-4 (C24)) (r_3498), EC 2.-.-.-
   ceramide-4 (C24) [Golgi] + 1-phosphatidyl-1D-myo-inositol (1-18:0, 2-18:1) [Golgi membrane] => inositol-P-ceramide D (C24) [Golgi] + diglyceride (1-18:0, 2-18:1) [Golgi membrane]
   Genes: KEI1 and AUR1

974. IPC synthase (PI (1-18:0, 2-18:1) ceramide-4 (C26)) (r_3506), EC 2.-.-.-
   ceramide-4 (C26) [Golgi] + 1-phosphatidyl-1D-myo-inositol (1-18:0, 2-18:1) [Golgi membrane] => inositol-P-ceramide D (C26) [Golgi] + diglyceride (1-18:0, 2-18:1) [Golgi membrane]
   Genes: KEI1 and AUR1

975. 1-phosphatidyl-1D-myo-inositol (1-18:0, 2-18:1) transport, ER membrane-vacuolar membrane (r_3843)
   1-phosphatidyl-1D-myo-inositol (1-18:0, 2-18:1) [endoplasmic reticulum membrane] <=> 1-phosphatidyl-1D-myo-inositol (1-18:0, 2-18:1) [vacuolar membrane]

976. 1-phosphatidyl-1D-myo-inositol (1-18:0, 2-18:1) transport, ER membrane-cell envelope (r_3875)
   1-phosphatidyl-1D-myo-inositol (1-18:0, 2-18:1) [endoplasmic reticulum membrane] <=> 1-phosphatidyl-1D-myo-inositol (1-18:0, 2-18:1) [cell envelope]

977. 1-phosphatidyl-1D-myo-inositol (1-18:0, 2-18:1) transport, ER membrane-nucleus (r_3935)
   1-phosphatidyl-1D-myo-inositol (1-18:0, 2-18:1) [endoplasmic reticulum membrane] <=> 1-phosphatidyl-1D-myo-inositol (1-18:0, 2-18:1) [nucleus]

978. oleoyl-CoA transport, cytoplasm-ER membrane (r_3520)
   oleoyl-CoA [cytoplasm] <=> oleoyl-CoA [endoplasmic reticulum membrane]

979. H+ transport, cytoplasm-ER membrane (r_3525)
   H+ [cytoplasm] <=> H+ [endoplasmic reticulum membrane]

980. H2O transport, cytoplasm-ER membrane (r_3526)
   H2O [cytoplasm] <=> H2O [endoplasmic reticulum membrane]
   Genes: AQY1

981. CO2 transport, cytoplasm-ER membrane (r_3527)
   CO2 [cytoplasm] <=> CO2 [endoplasmic reticulum membrane]

982. coenzyme A transport, cytoplasm-ER membrane (r_3528)
   CoA [cytoplasm] <=> CoA [endoplasmic reticulum membrane]

983. NADPH transport, cytoplasm-ER membrane (r_3529)
   NADPH [cytoplasm] <=> NADPH [endoplasmic reticulum membrane]

984. O2 transport, cytoplasm-ER membrane (r_3531)
   oxygen [cytoplasm] <=> oxygen [endoplasmic reticulum membrane]

985. NADH transport, cytoplasm-ER membrane (r_3532)
   NADH [cytoplasm] <=> NADH [endoplasmic reticulum membrane]

986. NAD transport, cytoplasm-ER membrane (r_3533)
   NAD [cytoplasm] <=> NAD [endoplasmic reticulum membrane]

987. glycerol 3-phosphate transport, cytoplasm-ER membrane (r_3534)
   glycerol 3-phosphate [cytoplasm] <=> glycerol 3-phosphate [endoplasmic reticulum membrane]

988. diphosphate transport, cytoplasm-ER membrane (r_3536)
   diphosphate [cytoplasm] <=> diphosphate [endoplasmic reticulum membrane]

989. phosphate transport, cytoplasm-ER membrane (r_3537)
   phosphate [cytoplasm] <=> phosphate [endoplasmic reticulum membrane]

990. CTP transport, cytoplasm-ER membrane (r_3538)
   CTP [cytoplasm] <=> CTP [endoplasmic reticulum membrane]

991. CMP transport, cytoplasm-ER membrane (r_3540)
   CMP [cytoplasm] <=> CMP [endoplasmic reticulum membrane]

992. CDP-ethanolamine transport, cytoplasm-ER membrane (r_3541)
   CDP-ethanolamine [cytoplasm] <=> CDP-ethanolamine [endoplasmic reticulum membrane]

993. CDP-choline transport, cytoplasm-ER membrane (r_3542)
   CDP-choline [cytoplasm] <=> CDP-choline [endoplasmic reticulum membrane]

994. ATP transport, cytoplasm-ER membrane (r_3543)
   ATP [cytoplasm] <=> ATP [endoplasmic reticulum membrane]

995. AMP transport, cytoplasm-ER membrane (r_3544)
   AMP [cytoplasm] <=> AMP [endoplasmic reticulum membrane]

996. 1-phosphatidyl-1D-myo-inositol (1-16:0, 2-16:1) transport, cytoplasm-ER membrane (r_3562)
   1-phosphatidyl-1D-myo-inositol (1-16:0, 2-16:1) [cytoplasm] <=> 1-phosphatidyl-1D-myo-inositol (1-16:0, 2-16:1) [endoplasmic reticulum membrane]

997. 1-phosphatidyl-1D-myo-inositol (1-16:0, 2-16:1) transport, ER membrane-Golgi membrane (r_3805)
   1-phosphatidyl-1D-myo-inositol (1-16:0, 2-16:1) [endoplasmic reticulum membrane] <=> 1-phosphatidyl-1D-myo-inositol (1-16:0, 2-16:1) [Golgi membrane]

998. inositolphosphotransferase (PI (1-16:0, 2-16:1) MIPC-A (C24)) (r_3348), EC 2.-.-.-
   mannosylinositol phosphorylceramide A (C24) [Golgi] + 1-phosphatidyl-1D-myo-inositol (1-16:0, 2-16:1) [Golgi membrane] => inositol phosphomannosylinositol phosphoceramide A (C24) [Golgi] + diglyceride (1-16:0, 2-16:1) [Golgi membrane]
   Genes: IPT1

999. inositolphosphotransferase (PI (1-16:0, 2-16:1) MIPC-A (C26)) (r_3356), EC 2.-.-.-
   mannosylinositol phosphorylceramide A (C26) [Golgi] + 1-phosphatidyl-1D-myo-inositol (1-16:0, 2-16:1) [Golgi membrane] => inositol phosphomannosylinositol phosphoceramide A (C26) [Golgi] + diglyceride (1-16:0, 2-16:1) [Golgi membrane]
   Genes: IPT1

1000. inositolphosphotransferase (PI (1-16:0, 2-16:1) MIPC-B' (C24)) (r_3364), EC 2.-.-.-
   mannosylinositol phosphorylceramide B' (C24) [Golgi] + 1-phosphatidyl-1D-myo-inositol (1-16:0, 2-16:1) [Golgi membrane] => inositol phosphomannosylinositol phosphoceramide B' (C24) [Golgi] + diglyceride (1-16:0, 2-16:1) [Golgi membrane]
   Genes: IPT1

1001. inositolphosphotransferase (PI (1-16:0, 2-16:1) MIPC-B' (C26)) (r_3372), EC 2.-.-.-
   mannosylinositol phosphorylceramide B' (C26) [Golgi] + 1-phosphatidyl-1D-myo-inositol (1-16:0, 2-16:1) [Golgi membrane] => inositol phosphomannosylinositol phosphoceramide B' (C26) [Golgi] + diglyceride (1-16:0, 2-16:1) [Golgi membrane]
   Genes: IPT1

1002. inositolphosphotransferase (PI (1-16:0, 2-16:1) MIPC-B (C24)) (r_3380), EC 2.-.-.-
   mannosylinositol phosphorylceramide B (C24) [Golgi] + 1-phosphatidyl-1D-myo-inositol (1-16:0, 2-16:1) [Golgi membrane] => inositol phosphomannosylinositol phosphoceramide B (C24) [Golgi] + diglyceride (1-16:0, 2-16:1) [Golgi membrane]
   Genes: IPT1

1003. inositolphosphotransferase (PI (1-16:0, 2-16:1) MIPC-B (C26)) (r_3388), EC 2.-.-.-
   mannosylinositol phosphorylceramide B (C26) [Golgi] + 1-phosphatidyl-1D-myo-inositol (1-16:0, 2-16:1) [Golgi membrane] => inositol phosphomannosylinositol phosphoceramide B (C26) [Golgi] + diglyceride (1-16:0, 2-16:1) [Golgi membrane]
   Genes: IPT1

1004. inositolphosphotransferase (PI (1-16:0, 2-16:1) MIPC-C (C24)) (r_3396), EC 2.-.-.-
   mannosylinositol phosphorylceramide C (C24) [Golgi] + 1-phosphatidyl-1D-myo-inositol (1-16:0, 2-16:1) [Golgi membrane] => inositol phosphomannosylinositol phosphoceramide C (C24) [Golgi] + diglyceride (1-16:0, 2-16:1) [Golgi membrane]
   Genes: IPT1

1005. inositolphosphotransferase (PI (1-16:0, 2-16:1) MIPC-C (C26)) (r_3404), EC 2.-.-.-
   mannosylinositol phosphorylceramide C (C26) [Golgi] + 1-phosphatidyl-1D-myo-inositol (1-16:0, 2-16:1) [Golgi membrane] => inositol phosphomannosylinositol phosphoceramide C (C26) [Golgi] + diglyceride (1-16:0, 2-16:1) [Golgi membrane]
   Genes: IPT1

1006. inositolphosphotransferase (PI (1-16:0, 2-16:1) MIPC-D (C24)) (r_3412), EC 2.-.-.-
   mannosylinositol phosphorylceramide D (C24) [Golgi] + 1-phosphatidyl-1D-myo-inositol (1-16:0, 2-16:1) [Golgi membrane] => inositol phosphomannosylinositol phosphoceramide D (C24) [Golgi] + diglyceride (1-16:0, 2-16:1) [Golgi membrane]
   Genes: IPT1

1007. inositolphosphotransferase (PI (1-16:0, 2-16:1) MIPC-D (C26)) (r_3420), EC 2.-.-.-
   mannosylinositol phosphorylceramide D (C26) [Golgi] + 1-phosphatidyl-1D-myo-inositol (1-16:0, 2-16:1) [Golgi membrane] => inositol phosphomannosylinositol phosphoceramide D (C26) [Golgi] + diglyceride (1-16:0, 2-16:1) [Golgi membrane]
   Genes: IPT1

1008. IPC synthase (PI (1-16:0, 2-16:1) ceramide-1 (C24)) (r_3428), EC 2.-.-.-
   ceramide-1 (C24) [Golgi] + 1-phosphatidyl-1D-myo-inositol (1-16:0, 2-16:1) [Golgi membrane] => inositol-P-ceramide A (C24) [Golgi] + diglyceride (1-16:0, 2-16:1) [Golgi membrane]
   Genes: KEI1 and AUR1

1009. IPC synthase (PI (1-16:0, 2-16:1) ceramide-1 (C26)) (r_3436), EC 2.-.-.-
   ceramide-1 (C26) [Golgi] + 1-phosphatidyl-1D-myo-inositol (1-16:0, 2-16:1) [Golgi membrane] => inositol-P-ceramide A (C26) [Golgi] + diglyceride (1-16:0, 2-16:1) [Golgi membrane]
   Genes: KEI1 and AUR1

1010. IPC synthase (PI (1-16:0, 2-16:1) ceramide-2 (C24)) (r_3460), EC 2.-.-.-
   ceramide-2 (C24) [Golgi] + 1-phosphatidyl-1D-myo-inositol (1-16:0, 2-16:1) [Golgi membrane] => inositol-P-ceramide B (C24) [Golgi] + diglyceride (1-16:0, 2-16:1) [Golgi membrane]
   Genes: KEI1 and AUR1

1011. IPC synthase (PI (1-16:0, 2-16:1) ceramide-2 (C26)) (r_3468), EC 2.-.-.-
   ceramide-2 (C26) [Golgi] + 1-phosphatidyl-1D-myo-inositol (1-16:0, 2-16:1) [Golgi membrane] => inositol-P-ceramide B (C26) [Golgi] + diglyceride (1-16:0, 2-16:1) [Golgi membrane]
   Genes: KEI1 and AUR1

1012. IPC synthase (PI (1-16:0, 2-16:1) ceramide-4 (C24)) (r_3492), EC 2.-.-.-
   ceramide-4 (C24) [Golgi] + 1-phosphatidyl-1D-myo-inositol (1-16:0, 2-16:1) [Golgi membrane] => inositol-P-ceramide D (C24) [Golgi] + diglyceride (1-16:0, 2-16:1) [Golgi membrane]
   Genes: KEI1 and AUR1

1013. IPC synthase (PI (1-16:0, 2-16:1) ceramide-4 (C26)) (r_3500), EC 2.-.-.-
   ceramide-4 (C26) [Golgi] + 1-phosphatidyl-1D-myo-inositol (1-16:0, 2-16:1) [Golgi membrane] => inositol-P-ceramide D (C26) [Golgi] + diglyceride (1-16:0, 2-16:1) [Golgi membrane]
   Genes: KEI1 and AUR1

1014. 1-phosphatidyl-1D-myo-inositol (1-16:0, 2-16:1) transport, ER membrane-vacuolar membrane (r_3837)
   1-phosphatidyl-1D-myo-inositol (1-16:0, 2-16:1) [endoplasmic reticulum membrane] <=> 1-phosphatidyl-1D-myo-inositol (1-16:0, 2-16:1) [vacuolar membrane]

1015. 1-phosphatidyl-1D-myo-inositol (1-16:0, 2-16:1) transport, ER membrane-cell envelope (r_3869)
   1-phosphatidyl-1D-myo-inositol (1-16:0, 2-16:1) [endoplasmic reticulum membrane] <=> 1-phosphatidyl-1D-myo-inositol (1-16:0, 2-16:1) [cell envelope]

1016. 1-phosphatidyl-1D-myo-inositol (1-16:0, 2-16:1) transport, ER membrane-nucleus (r_3929)
   1-phosphatidyl-1D-myo-inositol (1-16:0, 2-16:1) [endoplasmic reticulum membrane] <=> 1-phosphatidyl-1D-myo-inositol (1-16:0, 2-16:1) [nucleus]

1017. 1-phosphatidyl-1D-myo-inositol (1-16:1, 2-16:1) transport, cytoplasm-ER membrane (r_3563)
   1-phosphatidyl-1D-myo-inositol (1-16:1, 2-16:1) [cytoplasm] <=> 1-phosphatidyl-1D-myo-inositol (1-16:1, 2-16:1) [endoplasmic reticulum membrane]

1018. 1-phosphatidyl-1D-myo-inositol (1-16:1, 2-16:1) transport, ER membrane-Golgi membrane (r_3806)
   1-phosphatidyl-1D-myo-inositol (1-16:1, 2-16:1) [endoplasmic reticulum membrane] <=> 1-phosphatidyl-1D-myo-inositol (1-16:1, 2-16:1) [Golgi membrane]

1019. inositolphosphotransferase (PI (1-16:1, 2-16:1) MIPC-A (C24)) (r_3349), EC 2.-.-.-
   mannosylinositol phosphorylceramide A (C24) [Golgi] + 1-phosphatidyl-1D-myo-inositol (1-16:1, 2-16:1) [Golgi membrane] => inositol phosphomannosylinositol phosphoceramide A (C24) [Golgi] + diglyceride (1-16:1, 2-16:1) [Golgi membrane]
   Genes: IPT1

1020. inositolphosphotransferase (PI (1-16:1, 2-16:1) MIPC-A (C26)) (r_3357), EC 2.-.-.-
   mannosylinositol phosphorylceramide A (C26) [Golgi] + 1-phosphatidyl-1D-myo-inositol (1-16:1, 2-16:1) [Golgi membrane] => inositol phosphomannosylinositol phosphoceramide A (C26) [Golgi] + diglyceride (1-16:1, 2-16:1) [Golgi membrane]
   Genes: IPT1

1021. inositolphosphotransferase (PI (1-16:1, 2-16:1) MIPC-B' (C24)) (r_3365), EC 2.-.-.-
   mannosylinositol phosphorylceramide B' (C24) [Golgi] + 1-phosphatidyl-1D-myo-inositol (1-16:1, 2-16:1) [Golgi membrane] => inositol phosphomannosylinositol phosphoceramide B' (C24) [Golgi] + diglyceride (1-16:1, 2-16:1) [Golgi membrane]
   Genes: IPT1

1022. inositolphosphotransferase (PI (1-16:1, 2-16:1) MIPC-B' (C26)) (r_3373), EC 2.-.-.-
   mannosylinositol phosphorylceramide B' (C26) [Golgi] + 1-phosphatidyl-1D-myo-inositol (1-16:1, 2-16:1) [Golgi membrane] => inositol phosphomannosylinositol phosphoceramide B' (C26) [Golgi] + diglyceride (1-16:1, 2-16:1) [Golgi membrane]
   Genes: IPT1

1023. inositolphosphotransferase (PI (1-16:1, 2-16:1) MIPC-B (C24)) (r_3381), EC 2.-.-.-
   mannosylinositol phosphorylceramide B (C24) [Golgi] + 1-phosphatidyl-1D-myo-inositol (1-16:1, 2-16:1) [Golgi membrane] => inositol phosphomannosylinositol phosphoceramide B (C24) [Golgi] + diglyceride (1-16:1, 2-16:1) [Golgi membrane]
   Genes: IPT1

1024. inositolphosphotransferase (PI (1-16:1, 2-16:1) MIPC-B (C26)) (r_3389), EC 2.-.-.-
   mannosylinositol phosphorylceramide B (C26) [Golgi] + 1-phosphatidyl-1D-myo-inositol (1-16:1, 2-16:1) [Golgi membrane] => inositol phosphomannosylinositol phosphoceramide B (C26) [Golgi] + diglyceride (1-16:1, 2-16:1) [Golgi membrane]
   Genes: IPT1

1025. inositolphosphotransferase (PI (1-16:1, 2-16:1) MIPC-C (C24)) (r_3397), EC 2.-.-.-
   mannosylinositol phosphorylceramide C (C24) [Golgi] + 1-phosphatidyl-1D-myo-inositol (1-16:1, 2-16:1) [Golgi membrane] => inositol phosphomannosylinositol phosphoceramide C (C24) [Golgi] + diglyceride (1-16:1, 2-16:1) [Golgi membrane]
   Genes: IPT1

1026. inositolphosphotransferase (PI (1-16:1, 2-16:1) MIPC-C (C26)) (r_3405), EC 2.-.-.-
   mannosylinositol phosphorylceramide C (C26) [Golgi] + 1-phosphatidyl-1D-myo-inositol (1-16:1, 2-16:1) [Golgi membrane] => inositol phosphomannosylinositol phosphoceramide C (C26) [Golgi] + diglyceride (1-16:1, 2-16:1) [Golgi membrane]
   Genes: IPT1

1027. inositolphosphotransferase (PI (1-16:1, 2-16:1) MIPC-D (C24)) (r_3413), EC 2.-.-.-
   mannosylinositol phosphorylceramide D (C24) [Golgi] + 1-phosphatidyl-1D-myo-inositol (1-16:1, 2-16:1) [Golgi membrane] => inositol phosphomannosylinositol phosphoceramide D (C24) [Golgi] + diglyceride (1-16:1, 2-16:1) [Golgi membrane]
   Genes: IPT1

1028. inositolphosphotransferase (PI (1-16:1, 2-16:1) MIPC-D (C26)) (r_3421), EC 2.-.-.-
   mannosylinositol phosphorylceramide D (C26) [Golgi] + 1-phosphatidyl-1D-myo-inositol (1-16:1, 2-16:1) [Golgi membrane] => inositol phosphomannosylinositol phosphoceramide D (C26) [Golgi] + diglyceride (1-16:1, 2-16:1) [Golgi membrane]
   Genes: IPT1

1029. IPC synthase (PI (1-16:1, 2-16:1) ceramide-1 (C24)) (r_3429), EC 2.-.-.-
   ceramide-1 (C24) [Golgi] + 1-phosphatidyl-1D-myo-inositol (1-16:1, 2-16:1) [Golgi membrane] => inositol-P-ceramide A (C24) [Golgi] + diglyceride (1-16:1, 2-16:1) [Golgi membrane]
   Genes: KEI1 and AUR1

1030. IPC synthase (PI (1-16:1, 2-16:1) ceramide-1 (C26)) (r_3437), EC 2.-.-.-
   ceramide-1 (C26) [Golgi] + 1-phosphatidyl-1D-myo-inositol (1-16:1, 2-16:1) [Golgi membrane] => inositol-P-ceramide A (C26) [Golgi] + diglyceride (1-16:1, 2-16:1) [Golgi membrane]
   Genes: KEI1 and AUR1

1031. IPC synthase (PI (1-16:1, 2-16:1) ceramide-2 (C24)) (r_3461), EC 2.-.-.-
   ceramide-2 (C24) [Golgi] + 1-phosphatidyl-1D-myo-inositol (1-16:1, 2-16:1) [Golgi membrane] => inositol-P-ceramide B (C24) [Golgi] + diglyceride (1-16:1, 2-16:1) [Golgi membrane]
   Genes: KEI1 and AUR1

1032. IPC synthase (PI (1-16:1, 2-16:1) ceramide-2 (C26)) (r_3469), EC 2.-.-.-
   ceramide-2 (C26) [Golgi] + 1-phosphatidyl-1D-myo-inositol (1-16:1, 2-16:1) [Golgi membrane] => inositol-P-ceramide B (C26) [Golgi] + diglyceride (1-16:1, 2-16:1) [Golgi membrane]
   Genes: KEI1 and AUR1

1033. IPC synthase (PI (1-16:1, 2-16:1) ceramide-4 (C24)) (r_3493), EC 2.-.-.-
   ceramide-4 (C24) [Golgi] + 1-phosphatidyl-1D-myo-inositol (1-16:1, 2-16:1) [Golgi membrane] => inositol-P-ceramide D (C24) [Golgi] + diglyceride (1-16:1, 2-16:1) [Golgi membrane]
   Genes: KEI1 and AUR1

1034. IPC synthase (PI (1-16:1, 2-16:1) ceramide-4 (C26)) (r_3501), EC 2.-.-.-
   ceramide-4 (C26) [Golgi] + 1-phosphatidyl-1D-myo-inositol (1-16:1, 2-16:1) [Golgi membrane] => inositol-P-ceramide D (C26) [Golgi] + diglyceride (1-16:1, 2-16:1) [Golgi membrane]
   Genes: KEI1 and AUR1

1035. 1-phosphatidyl-1D-myo-inositol (1-16:1, 2-16:1) transport, ER membrane-vacuolar membrane (r_3838)
   1-phosphatidyl-1D-myo-inositol (1-16:1, 2-16:1) [endoplasmic reticulum membrane] <=> 1-phosphatidyl-1D-myo-inositol (1-16:1, 2-16:1) [vacuolar membrane]

1036. 1-phosphatidyl-1D-myo-inositol (1-16:1, 2-16:1) transport, ER membrane-cell envelope (r_3870)
   1-phosphatidyl-1D-myo-inositol (1-16:1, 2-16:1) [endoplasmic reticulum membrane] <=> 1-phosphatidyl-1D-myo-inositol (1-16:1, 2-16:1) [cell envelope]

1037. 1-phosphatidyl-1D-myo-inositol (1-16:1, 2-16:1) transport, ER membrane-nucleus (r_3930)
   1-phosphatidyl-1D-myo-inositol (1-16:1, 2-16:1) [endoplasmic reticulum membrane] <=> 1-phosphatidyl-1D-myo-inositol (1-16:1, 2-16:1) [nucleus]

1038. 1-phosphatidyl-1D-myo-inositol (1-18:1, 2-16:1) transport, cytoplasm-ER membrane (r_3565)
   1-phosphatidyl-1D-myo-inositol (1-18:1, 2-16:1) [cytoplasm] <=> 1-phosphatidyl-1D-myo-inositol (1-18:1, 2-16:1) [endoplasmic reticulum membrane]

1039. 1-phosphatidyl-1D-myo-inositol (1-18:1, 2-16:1) transport, ER membrane-Golgi membrane (r_3808)
   1-phosphatidyl-1D-myo-inositol (1-18:1, 2-16:1) [endoplasmic reticulum membrane] <=> 1-phosphatidyl-1D-myo-inositol (1-18:1, 2-16:1) [Golgi membrane]

1040. inositolphosphotransferase (PI (1-18:1, 2-16:1) MIPC-A (C24)) (r_3351), EC 2.-.-.-
   mannosylinositol phosphorylceramide A (C24) [Golgi] + 1-phosphatidyl-1D-myo-inositol (1-18:1, 2-16:1) [Golgi membrane] => inositol phosphomannosylinositol phosphoceramide A (C24) [Golgi] + diglyceride (1-18:1, 2-16:1) [Golgi membrane]
   Genes: IPT1

1041. inositolphosphotransferase (PI (1-18:1, 2-16:1) MIPC-A (C26)) (r_3359), EC 2.-.-.-
   mannosylinositol phosphorylceramide A (C26) [Golgi] + 1-phosphatidyl-1D-myo-inositol (1-18:1, 2-16:1) [Golgi membrane] => inositol phosphomannosylinositol phosphoceramide A (C26) [Golgi] + diglyceride (1-18:1, 2-16:1) [Golgi membrane]
   Genes: IPT1

1042. inositolphosphotransferase (PI (1-18:1, 2-16:1) MIPC-B' (C24)) (r_3367), EC 2.-.-.-
   mannosylinositol phosphorylceramide B' (C24) [Golgi] + 1-phosphatidyl-1D-myo-inositol (1-18:1, 2-16:1) [Golgi membrane] => inositol phosphomannosylinositol phosphoceramide B' (C24) [Golgi] + diglyceride (1-18:1, 2-16:1) [Golgi membrane]
   Genes: IPT1

1043. inositolphosphotransferase (PI (1-18:1, 2-16:1) MIPC-B' (C26)) (r_3375), EC 2.-.-.-
   mannosylinositol phosphorylceramide B' (C26) [Golgi] + 1-phosphatidyl-1D-myo-inositol (1-18:1, 2-16:1) [Golgi membrane] => inositol phosphomannosylinositol phosphoceramide B' (C26) [Golgi] + diglyceride (1-18:1, 2-16:1) [Golgi membrane]
   Genes: IPT1

1044. inositolphosphotransferase (PI (1-18:1, 2-16:1) MIPC-B (C24)) (r_3383), EC 2.-.-.-
   mannosylinositol phosphorylceramide B (C24) [Golgi] + 1-phosphatidyl-1D-myo-inositol (1-18:1, 2-16:1) [Golgi membrane] => inositol phosphomannosylinositol phosphoceramide B (C24) [Golgi] + diglyceride (1-18:1, 2-16:1) [Golgi membrane]
   Genes: IPT1

1045. inositolphosphotransferase (PI (1-18:1, 2-16:1) MIPC-B (C26)) (r_3391), EC 2.-.-.-
   mannosylinositol phosphorylceramide B (C26) [Golgi] + 1-phosphatidyl-1D-myo-inositol (1-18:1, 2-16:1) [Golgi membrane] => inositol phosphomannosylinositol phosphoceramide B (C26) [Golgi] + diglyceride (1-18:1, 2-16:1) [Golgi membrane]
   Genes: IPT1

1046. inositolphosphotransferase (PI (1-18:1, 2-16:1) MIPC-C (C24)) (r_3399), EC 2.-.-.-
   mannosylinositol phosphorylceramide C (C24) [Golgi] + 1-phosphatidyl-1D-myo-inositol (1-18:1, 2-16:1) [Golgi membrane] => inositol phosphomannosylinositol phosphoceramide C (C24) [Golgi] + diglyceride (1-18:1, 2-16:1) [Golgi membrane]
   Genes: IPT1

1047. inositolphosphotransferase (PI (1-18:1, 2-16:1) MIPC-C (C26)) (r_3407), EC 2.-.-.-
   mannosylinositol phosphorylceramide C (C26) [Golgi] + 1-phosphatidyl-1D-myo-inositol (1-18:1, 2-16:1) [Golgi membrane] => inositol phosphomannosylinositol phosphoceramide C (C26) [Golgi] + diglyceride (1-18:1, 2-16:1) [Golgi membrane]
   Genes: IPT1

1048. inositolphosphotransferase (PI (1-18:1, 2-16:1) MIPC-D (C24)) (r_3415), EC 2.-.-.-
   mannosylinositol phosphorylceramide D (C24) [Golgi] + 1-phosphatidyl-1D-myo-inositol (1-18:1, 2-16:1) [Golgi membrane] => inositol phosphomannosylinositol phosphoceramide D (C24) [Golgi] + diglyceride (1-18:1, 2-16:1) [Golgi membrane]
   Genes: IPT1

1049. inositolphosphotransferase (PI (1-18:1, 2-16:1) MIPC-D (C26)) (r_3423), EC 2.-.-.-
   mannosylinositol phosphorylceramide D (C26) [Golgi] + 1-phosphatidyl-1D-myo-inositol (1-18:1, 2-16:1) [Golgi membrane] => inositol phosphomannosylinositol phosphoceramide D (C26) [Golgi] + diglyceride (1-18:1, 2-16:1) [Golgi membrane]
   Genes: IPT1

1050. IPC synthase (PI (1-18:1, 2-16:1) ceramide-1 (C24)) (r_3431), EC 2.-.-.-
   ceramide-1 (C24) [Golgi] + 1-phosphatidyl-1D-myo-inositol (1-18:1, 2-16:1) [Golgi membrane] => inositol-P-ceramide A (C24) [Golgi] + diglyceride (1-18:1, 2-16:1) [Golgi membrane]
   Genes: KEI1 and AUR1

1051. IPC synthase (PI (1-18:1, 2-16:1) ceramide-1 (C26)) (r_3439), EC 2.-.-.-
   ceramide-1 (C26) [Golgi] + 1-phosphatidyl-1D-myo-inositol (1-18:1, 2-16:1) [Golgi membrane] => inositol-P-ceramide A (C26) [Golgi] + diglyceride (1-18:1, 2-16:1) [Golgi membrane]
   Genes: KEI1 and AUR1

1052. IPC synthase (PI (1-18:1, 2-16:1) ceramide-2 (C24)) (r_3463), EC 2.-.-.-
   ceramide-2 (C24) [Golgi] + 1-phosphatidyl-1D-myo-inositol (1-18:1, 2-16:1) [Golgi membrane] => inositol-P-ceramide B (C24) [Golgi] + diglyceride (1-18:1, 2-16:1) [Golgi membrane]
   Genes: KEI1 and AUR1

1053. IPC synthase (PI (1-18:1, 2-16:1) ceramide-2 (C26)) (r_3471), EC 2.-.-.-
   ceramide-2 (C26) [Golgi] + 1-phosphatidyl-1D-myo-inositol (1-18:1, 2-16:1) [Golgi membrane] => inositol-P-ceramide B (C26) [Golgi] + diglyceride (1-18:1, 2-16:1) [Golgi membrane]
   Genes: KEI1 and AUR1

1054. IPC synthase (PI (1-18:1, 2-16:1) ceramide-4 (C24)) (r_3495), EC 2.-.-.-
   ceramide-4 (C24) [Golgi] + 1-phosphatidyl-1D-myo-inositol (1-18:1, 2-16:1) [Golgi membrane] => inositol-P-ceramide D (C24) [Golgi] + diglyceride (1-18:1, 2-16:1) [Golgi membrane]
   Genes: KEI1 and AUR1

1055. IPC synthase (PI (1-18:1, 2-16:1) ceramide-4 (C26)) (r_3503), EC 2.-.-.-
   ceramide-4 (C26) [Golgi] + 1-phosphatidyl-1D-myo-inositol (1-18:1, 2-16:1) [Golgi membrane] => inositol-P-ceramide D (C26) [Golgi] + diglyceride (1-18:1, 2-16:1) [Golgi membrane]
   Genes: KEI1 and AUR1

1056. 1-phosphatidyl-1D-myo-inositol (1-18:1, 2-16:1) transport, ER membrane-vacuolar membrane (r_3840)
   1-phosphatidyl-1D-myo-inositol (1-18:1, 2-16:1) [endoplasmic reticulum membrane] <=> 1-phosphatidyl-1D-myo-inositol (1-18:1, 2-16:1) [vacuolar membrane]

1057. 1-phosphatidyl-1D-myo-inositol (1-18:1, 2-16:1) transport, ER membrane-cell envelope (r_3872)
   1-phosphatidyl-1D-myo-inositol (1-18:1, 2-16:1) [endoplasmic reticulum membrane] <=> 1-phosphatidyl-1D-myo-inositol (1-18:1, 2-16:1) [cell envelope]

1058. 1-phosphatidyl-1D-myo-inositol (1-18:1, 2-16:1) transport, ER membrane-nucleus (r_3932)
   1-phosphatidyl-1D-myo-inositol (1-18:1, 2-16:1) [endoplasmic reticulum membrane] <=> 1-phosphatidyl-1D-myo-inositol (1-18:1, 2-16:1) [nucleus]

1059. 1-phosphatidyl-1D-myo-inositol (1-16:0, 2-18:1) transport, cytoplasm-ER membrane (r_3566)
   1-phosphatidyl-1D-myo-inositol (1-16:0, 2-18:1) [cytoplasm] <=> 1-phosphatidyl-1D-myo-inositol (1-16:0, 2-18:1) [endoplasmic reticulum membrane]

1060. 1-phosphatidyl-1D-myo-inositol (1-16:0, 2-18:1) transport, ER membrane-Golgi membrane (r_3809)
   1-phosphatidyl-1D-myo-inositol (1-16:0, 2-18:1) [endoplasmic reticulum membrane] <=> 1-phosphatidyl-1D-myo-inositol (1-16:0, 2-18:1) [Golgi membrane]

1061. inositolphosphotransferase (PI (1-16:0, 2-18:1) MIPC-A (C24)) (r_3352), EC 2.-.-.-
   mannosylinositol phosphorylceramide A (C24) [Golgi] + 1-phosphatidyl-1D-myo-inositol (1-16:0, 2-18:1) [Golgi membrane] => inositol phosphomannosylinositol phosphoceramide A (C24) [Golgi] + diglyceride (1-16:0, 2-18:1) [Golgi membrane]
   Genes: IPT1

1062. inositolphosphotransferase (PI (1-16:0, 2-18:1) MIPC-A (C26)) (r_3360), EC 2.-.-.-
   mannosylinositol phosphorylceramide A (C26) [Golgi] + 1-phosphatidyl-1D-myo-inositol (1-16:0, 2-18:1) [Golgi membrane] => inositol phosphomannosylinositol phosphoceramide A (C26) [Golgi] + diglyceride (1-16:0, 2-18:1) [Golgi membrane]
   Genes: IPT1

1063. inositolphosphotransferase (PI (1-16:0, 2-18:1) MIPC-B' (C24)) (r_3368), EC 2.-.-.-
   mannosylinositol phosphorylceramide B' (C24) [Golgi] + 1-phosphatidyl-1D-myo-inositol (1-16:0, 2-18:1) [Golgi membrane] => inositol phosphomannosylinositol phosphoceramide B' (C24) [Golgi] + diglyceride (1-16:0, 2-18:1) [Golgi membrane]
   Genes: IPT1

1064. inositolphosphotransferase (PI (1-16:0, 2-18:1) MIPC-B' (C26)) (r_3376), EC 2.-.-.-
   mannosylinositol phosphorylceramide B' (C26) [Golgi] + 1-phosphatidyl-1D-myo-inositol (1-16:0, 2-18:1) [Golgi membrane] => inositol phosphomannosylinositol phosphoceramide B' (C26) [Golgi] + diglyceride (1-16:0, 2-18:1) [Golgi membrane]
   Genes: IPT1

1065. inositolphosphotransferase (PI (1-16:0, 2-18:1) MIPC-B (C24)) (r_3384), EC 2.-.-.-
   mannosylinositol phosphorylceramide B (C24) [Golgi] + 1-phosphatidyl-1D-myo-inositol (1-16:0, 2-18:1) [Golgi membrane] => inositol phosphomannosylinositol phosphoceramide B (C24) [Golgi] + diglyceride (1-16:0, 2-18:1) [Golgi membrane]
   Genes: IPT1

1066. inositolphosphotransferase (PI (1-16:0, 2-18:1) MIPC-B (C26)) (r_3392), EC 2.-.-.-
   mannosylinositol phosphorylceramide B (C26) [Golgi] + 1-phosphatidyl-1D-myo-inositol (1-16:0, 2-18:1) [Golgi membrane] => inositol phosphomannosylinositol phosphoceramide B (C26) [Golgi] + diglyceride (1-16:0, 2-18:1) [Golgi membrane]
   Genes: IPT1

1067. inositolphosphotransferase (PI (1-16:0, 2-18:1) MIPC-C (C24)) (r_3400), EC 2.-.-.-
   mannosylinositol phosphorylceramide C (C24) [Golgi] + 1-phosphatidyl-1D-myo-inositol (1-16:0, 2-18:1) [Golgi membrane] => inositol phosphomannosylinositol phosphoceramide C (C24) [Golgi] + diglyceride (1-16:0, 2-18:1) [Golgi membrane]
   Genes: IPT1

1068. inositolphosphotransferase (PI (1-16:0, 2-18:1) MIPC-C (C26)) (r_3408), EC 2.-.-.-
   mannosylinositol phosphorylceramide C (C26) [Golgi] + 1-phosphatidyl-1D-myo-inositol (1-16:0, 2-18:1) [Golgi membrane] => inositol phosphomannosylinositol phosphoceramide C (C26) [Golgi] + diglyceride (1-16:0, 2-18:1) [Golgi membrane]
   Genes: IPT1

1069. inositolphosphotransferase (PI (1-16:0, 2-18:1) MIPC-D (C24)) (r_3416), EC 2.-.-.-
   mannosylinositol phosphorylceramide D (C24) [Golgi] + 1-phosphatidyl-1D-myo-inositol (1-16:0, 2-18:1) [Golgi membrane] => inositol phosphomannosylinositol phosphoceramide D (C24) [Golgi] + diglyceride (1-16:0, 2-18:1) [Golgi membrane]
   Genes: IPT1

1070. inositolphosphotransferase (PI (1-16:0, 2-18:1) MIPC-D (C26)) (r_3424), EC 2.-.-.-
   mannosylinositol phosphorylceramide D (C26) [Golgi] + 1-phosphatidyl-1D-myo-inositol (1-16:0, 2-18:1) [Golgi membrane] => inositol phosphomannosylinositol phosphoceramide D (C26) [Golgi] + diglyceride (1-16:0, 2-18:1) [Golgi membrane]
   Genes: IPT1

1071. IPC synthase (PI (1-16:0, 2-18:1) ceramide-1 (C24)) (r_3432), EC 2.-.-.-
   ceramide-1 (C24) [Golgi] + 1-phosphatidyl-1D-myo-inositol (1-16:0, 2-18:1) [Golgi membrane] => inositol-P-ceramide A (C24) [Golgi] + diglyceride (1-16:0, 2-18:1) [Golgi membrane]
   Genes: KEI1 and AUR1

1072. IPC synthase (PI (1-16:0, 2-18:1) ceramide-1 (C26)) (r_3440), EC 2.-.-.-
   ceramide-1 (C26) [Golgi] + 1-phosphatidyl-1D-myo-inositol (1-16:0, 2-18:1) [Golgi membrane] => inositol-P-ceramide A (C26) [Golgi] + diglyceride (1-16:0, 2-18:1) [Golgi membrane]
   Genes: KEI1 and AUR1

1073. IPC synthase (PI (1-16:0, 2-18:1) ceramide-2 (C24)) (r_3464), EC 2.-.-.-
   ceramide-2 (C24) [Golgi] + 1-phosphatidyl-1D-myo-inositol (1-16:0, 2-18:1) [Golgi membrane] => inositol-P-ceramide B (C24) [Golgi] + diglyceride (1-16:0, 2-18:1) [Golgi membrane]
   Genes: KEI1 and AUR1

1074. IPC synthase (PI (1-16:0, 2-18:1) ceramide-2 (C26)) (r_3472), EC 2.-.-.-
   ceramide-2 (C26) [Golgi] + 1-phosphatidyl-1D-myo-inositol (1-16:0, 2-18:1) [Golgi membrane] => inositol-P-ceramide B (C26) [Golgi] + diglyceride (1-16:0, 2-18:1) [Golgi membrane]
   Genes: KEI1 and AUR1

1075. IPC synthase (PI (1-16:0, 2-18:1) ceramide-4 (C24)) (r_3496), EC 2.-.-.-
   ceramide-4 (C24) [Golgi] + 1-phosphatidyl-1D-myo-inositol (1-16:0, 2-18:1) [Golgi membrane] => inositol-P-ceramide D (C24) [Golgi] + diglyceride (1-16:0, 2-18:1) [Golgi membrane]
   Genes: KEI1 and AUR1

1076. IPC synthase (PI (1-16:0, 2-18:1) ceramide-4 (C26)) (r_3504), EC 2.-.-.-
   ceramide-4 (C26) [Golgi] + 1-phosphatidyl-1D-myo-inositol (1-16:0, 2-18:1) [Golgi membrane] => inositol-P-ceramide D (C26) [Golgi] + diglyceride (1-16:0, 2-18:1) [Golgi membrane]
   Genes: KEI1 and AUR1

1077. 1-phosphatidyl-1D-myo-inositol (1-16:0, 2-18:1) transport, ER membrane-vacuolar membrane (r_3841)
   1-phosphatidyl-1D-myo-inositol (1-16:0, 2-18:1) [endoplasmic reticulum membrane] <=> 1-phosphatidyl-1D-myo-inositol (1-16:0, 2-18:1) [vacuolar membrane]

1078. 1-phosphatidyl-1D-myo-inositol (1-16:0, 2-18:1) transport, ER membrane-cell envelope (r_3873)
   1-phosphatidyl-1D-myo-inositol (1-16:0, 2-18:1) [endoplasmic reticulum membrane] <=> 1-phosphatidyl-1D-myo-inositol (1-16:0, 2-18:1) [cell envelope]

1079. 1-phosphatidyl-1D-myo-inositol (1-16:0, 2-18:1) transport, ER membrane-nucleus (r_3933)
   1-phosphatidyl-1D-myo-inositol (1-16:0, 2-18:1) [endoplasmic reticulum membrane] <=> 1-phosphatidyl-1D-myo-inositol (1-16:0, 2-18:1) [nucleus]

1080. 1-phosphatidyl-1D-myo-inositol (1-16:1, 2-18:1) transport, cytoplasm-ER membrane (r_3567)
   1-phosphatidyl-1D-myo-inositol (1-16:1, 2-18:1) [cytoplasm] <=> 1-phosphatidyl-1D-myo-inositol (1-16:1, 2-18:1) [endoplasmic reticulum membrane]

1081. 1-phosphatidyl-1D-myo-inositol (1-16:1, 2-18:1) transport, ER membrane-Golgi membrane (r_3810)
   1-phosphatidyl-1D-myo-inositol (1-16:1, 2-18:1) [endoplasmic reticulum membrane] <=> 1-phosphatidyl-1D-myo-inositol (1-16:1, 2-18:1) [Golgi membrane]

1082. inositolphosphotransferase (PI (1-16:1, 2-18:1) MIPC-A (C24)) (r_3353), EC 2.-.-.-
   mannosylinositol phosphorylceramide A (C24) [Golgi] + 1-phosphatidyl-1D-myo-inositol (1-16:1, 2-18:1) [Golgi membrane] => inositol phosphomannosylinositol phosphoceramide A (C24) [Golgi] + diglyceride (1-16:1, 2-18:1) [Golgi membrane]
   Genes: IPT1

1083. inositolphosphotransferase (PI (1-16:1, 2-18:1) MIPC-A (C26)) (r_3361), EC 2.-.-.-
   mannosylinositol phosphorylceramide A (C26) [Golgi] + 1-phosphatidyl-1D-myo-inositol (1-16:1, 2-18:1) [Golgi membrane] => inositol phosphomannosylinositol phosphoceramide A (C26) [Golgi] + diglyceride (1-16:1, 2-18:1) [Golgi membrane]
   Genes: IPT1

1084. inositolphosphotransferase (PI (1-16:1, 2-18:1) MIPC-B' (C24)) (r_3369), EC 2.-.-.-
   mannosylinositol phosphorylceramide B' (C24) [Golgi] + 1-phosphatidyl-1D-myo-inositol (1-16:1, 2-18:1) [Golgi membrane] => inositol phosphomannosylinositol phosphoceramide B' (C24) [Golgi] + diglyceride (1-16:1, 2-18:1) [Golgi membrane]
   Genes: IPT1

1085. inositolphosphotransferase (PI (1-16:1, 2-18:1) MIPC-B' (C26)) (r_3377), EC 2.-.-.-
   mannosylinositol phosphorylceramide B' (C26) [Golgi] + 1-phosphatidyl-1D-myo-inositol (1-16:1, 2-18:1) [Golgi membrane] => inositol phosphomannosylinositol phosphoceramide B' (C26) [Golgi] + diglyceride (1-16:1, 2-18:1) [Golgi membrane]
   Genes: IPT1

1086. inositolphosphotransferase (PI (1-16:1, 2-18:1) MIPC-B (C24)) (r_3385), EC 2.-.-.-
   mannosylinositol phosphorylceramide B (C24) [Golgi] + 1-phosphatidyl-1D-myo-inositol (1-16:1, 2-18:1) [Golgi membrane] => inositol phosphomannosylinositol phosphoceramide B (C24) [Golgi] + diglyceride (1-16:1, 2-18:1) [Golgi membrane]
   Genes: IPT1

1087. inositolphosphotransferase (PI (1-16:1, 2-18:1) MIPC-B (C26)) (r_3393), EC 2.-.-.-
   mannosylinositol phosphorylceramide B (C26) [Golgi] + 1-phosphatidyl-1D-myo-inositol (1-16:1, 2-18:1) [Golgi membrane] => inositol phosphomannosylinositol phosphoceramide B (C26) [Golgi] + diglyceride (1-16:1, 2-18:1) [Golgi membrane]
   Genes: IPT1

1088. inositolphosphotransferase (PI (1-16:1, 2-18:1) MIPC-C (C24)) (r_3401), EC 2.-.-.-
   mannosylinositol phosphorylceramide C (C24) [Golgi] + 1-phosphatidyl-1D-myo-inositol (1-16:1, 2-18:1) [Golgi membrane] => inositol phosphomannosylinositol phosphoceramide C (C24) [Golgi] + diglyceride (1-16:1, 2-18:1) [Golgi membrane]
   Genes: IPT1

1089. inositolphosphotransferase (PI (1-16:1, 2-18:1) MIPC-C (C26)) (r_3409), EC 2.-.-.-
   mannosylinositol phosphorylceramide C (C26) [Golgi] + 1-phosphatidyl-1D-myo-inositol (1-16:1, 2-18:1) [Golgi membrane] => inositol phosphomannosylinositol phosphoceramide C (C26) [Golgi] + diglyceride (1-16:1, 2-18:1) [Golgi membrane]
   Genes: IPT1

1090. inositolphosphotransferase (PI (1-16:1, 2-18:1) MIPC-D (C24)) (r_3417), EC 2.-.-.-
   mannosylinositol phosphorylceramide D (C24) [Golgi] + 1-phosphatidyl-1D-myo-inositol (1-16:1, 2-18:1) [Golgi membrane] => inositol phosphomannosylinositol phosphoceramide D (C24) [Golgi] + diglyceride (1-16:1, 2-18:1) [Golgi membrane]
   Genes: IPT1

1091. inositolphosphotransferase (PI (1-16:1, 2-18:1) MIPC-D (C26)) (r_3425), EC 2.-.-.-
   mannosylinositol phosphorylceramide D (C26) [Golgi] + 1-phosphatidyl-1D-myo-inositol (1-16:1, 2-18:1) [Golgi membrane] => inositol phosphomannosylinositol phosphoceramide D (C26) [Golgi] + diglyceride (1-16:1, 2-18:1) [Golgi membrane]
   Genes: IPT1

1092. IPC synthase (PI (1-16:1, 2-18:1) ceramide-1 (C24)) (r_3433), EC 2.-.-.-
   ceramide-1 (C24) [Golgi] + 1-phosphatidyl-1D-myo-inositol (1-16:1, 2-18:1) [Golgi membrane] => inositol-P-ceramide A (C24) [Golgi] + diglyceride (1-16:1, 2-18:1) [Golgi membrane]
   Genes: KEI1 and AUR1

1093. IPC synthase (PI (1-16:1, 2-18:1) ceramide-1 (C26)) (r_3441), EC 2.-.-.-
   ceramide-1 (C26) [Golgi] + 1-phosphatidyl-1D-myo-inositol (1-16:1, 2-18:1) [Golgi membrane] => inositol-P-ceramide A (C26) [Golgi] + diglyceride (1-16:1, 2-18:1) [Golgi membrane]
   Genes: KEI1 and AUR1

1094. IPC synthase (PI (1-16:1, 2-18:1) ceramide-2 (C24)) (r_3465), EC 2.-.-.-
   ceramide-2 (C24) [Golgi] + 1-phosphatidyl-1D-myo-inositol (1-16:1, 2-18:1) [Golgi membrane] => inositol-P-ceramide B (C24) [Golgi] + diglyceride (1-16:1, 2-18:1) [Golgi membrane]
   Genes: KEI1 and AUR1

1095. IPC synthase (PI (1-16:1, 2-18:1) ceramide-2 (C26)) (r_3473), EC 2.-.-.-
   ceramide-2 (C26) [Golgi] + 1-phosphatidyl-1D-myo-inositol (1-16:1, 2-18:1) [Golgi membrane] => inositol-P-ceramide B (C26) [Golgi] + diglyceride (1-16:1, 2-18:1) [Golgi membrane]
   Genes: KEI1 and AUR1

1096. IPC synthase (PI (1-16:1, 2-18:1) ceramide-4 (C24)) (r_3497), EC 2.-.-.-
   ceramide-4 (C24) [Golgi] + 1-phosphatidyl-1D-myo-inositol (1-16:1, 2-18:1) [Golgi membrane] => inositol-P-ceramide D (C24) [Golgi] + diglyceride (1-16:1, 2-18:1) [Golgi membrane]
   Genes: KEI1 and AUR1

1097. IPC synthase (PI (1-16:1, 2-18:1) ceramide-4 (C26)) (r_3505), EC 2.-.-.-
   ceramide-4 (C26) [Golgi] + 1-phosphatidyl-1D-myo-inositol (1-16:1, 2-18:1) [Golgi membrane] => inositol-P-ceramide D (C26) [Golgi] + diglyceride (1-16:1, 2-18:1) [Golgi membrane]
   Genes: KEI1 and AUR1

1098. 1-phosphatidyl-1D-myo-inositol (1-16:1, 2-18:1) transport, ER membrane-vacuolar membrane (r_3842)
   1-phosphatidyl-1D-myo-inositol (1-16:1, 2-18:1) [endoplasmic reticulum membrane] <=> 1-phosphatidyl-1D-myo-inositol (1-16:1, 2-18:1) [vacuolar membrane]

1099. 1-phosphatidyl-1D-myo-inositol (1-16:1, 2-18:1) transport, ER membrane-cell envelope (r_3874)
   1-phosphatidyl-1D-myo-inositol (1-16:1, 2-18:1) [endoplasmic reticulum membrane] <=> 1-phosphatidyl-1D-myo-inositol (1-16:1, 2-18:1) [cell envelope]

1100. 1-phosphatidyl-1D-myo-inositol (1-16:1, 2-18:1) transport, ER membrane-nucleus (r_3934)
   1-phosphatidyl-1D-myo-inositol (1-16:1, 2-18:1) [endoplasmic reticulum membrane] <=> 1-phosphatidyl-1D-myo-inositol (1-16:1, 2-18:1) [nucleus]

1101. 1-phosphatidyl-1D-myo-inositol (1-18:1, 2-18:1) transport, cytoplasm-ER membrane (r_3569)
   1-phosphatidyl-1D-myo-inositol (1-18:1, 2-18:1) [cytoplasm] <=> 1-phosphatidyl-1D-myo-inositol (1-18:1, 2-18:1) [endoplasmic reticulum membrane]

1102. 1-phosphatidyl-1D-myo-inositol (1-18:1, 2-18:1) transport, ER membrane-Golgi membrane (r_3812)
   1-phosphatidyl-1D-myo-inositol (1-18:1, 2-18:1) [endoplasmic reticulum membrane] <=> 1-phosphatidyl-1D-myo-inositol (1-18:1, 2-18:1) [Golgi membrane]

1103. inositolphosphotransferase (PI (1-18:1, 2-18:1) MIPC-A (C24)) (r_3355), EC 2.-.-.-
   mannosylinositol phosphorylceramide A (C24) [Golgi] + 1-phosphatidyl-1D-myo-inositol (1-18:1, 2-18:1) [Golgi membrane] => inositol phosphomannosylinositol phosphoceramide A (C24) [Golgi] + diglyceride (1-18:1, 2-18:1) [Golgi membrane]
   Genes: IPT1

1104. inositolphosphotransferase (PI (1-18:1, 2-18:1) MIPC-A (C26)) (r_3363), EC 2.-.-.-
   mannosylinositol phosphorylceramide A (C26) [Golgi] + 1-phosphatidyl-1D-myo-inositol (1-18:1, 2-18:1) [Golgi membrane] => inositol phosphomannosylinositol phosphoceramide A (C26) [Golgi] + diglyceride (1-18:1, 2-18:1) [Golgi membrane]
   Genes: IPT1